A KEGG organism pathway
Organism: Streptococcus macedonicus (Prokaryotes > Bacteria > Bacilli > Streptococcus)
Projected from a reference pathway through KEGG orthologs, so not all of it need apply to this organism.

[Reaction sequence 1]
1) D-Fructose 6-phosphate => D-Glucosamine 6-phosphate. L-Glutamine + D-Fructose 6-phosphate <=> L-Glutamate + D-Glucosamine 6-phosphate (R00768, EC 2.6.1.16). Catalysed by glutamine---fructose-6-phosphate transaminase (isomerizing): glmS (SMA_0904).
2) D-Glucosamine 6-phosphate => alpha-D-Glucosamine 1-phosphate. alpha-D-Glucosamine 1-phosphate <=> D-Glucosamine 6-phosphate (R02060, EC 5.4.2.10). Catalysed by phosphoglucosamine mutase: glmM (SMA_1454).
3) alpha-D-Glucosamine 1-phosphate => N-Acetyl-alpha-D-glucosamine 1-phosphate. Acetyl-CoA + alpha-D-Glucosamine 1-phosphate <=> CoA + N-Acetyl-alpha-D-glucosamine 1-phosphate (R05332, EC 2.3.1.157). Catalysed by bifunctional UDP-N-acetylglucosamine pyrophosphorylase / glucosamine-1-phosphate N-acetyltransferase: glmU (SMA_1631).
4) N-Acetyl-alpha-D-glucosamine 1-phosphate => UDP-N-acetyl-alpha-D-glucosamine. UTP + N-Acetyl-alpha-D-glucosamine 1-phosphate <=> Diphosphate + UDP-N-acetyl-alpha-D-glucosamine (R00416, EC 2.7.7.23). Catalysed by bifunctional UDP-N-acetylglucosamine pyrophosphorylase / glucosamine-1-phosphate N-acetyltransferase: glmU.
5) UDP-N-acetyl-alpha-D-glucosamine => UDP-N-acetyl-3-(1-carboxyvinyl)-D-glucosamine. Phosphoenolpyruvate + UDP-N-acetyl-alpha-D-glucosamine <=> UDP-N-acetyl-3-(1-carboxyvinyl)-D-glucosamine + Orthophosphate (R00660, EC 2.5.1.7). Catalysed by UDP-N-acetylglucosamine 1-carboxyvinyltransferase: murA2 (SMA_0710), murA2 (SMA_0731).
6) UDP-N-acetyl-3-(1-carboxyvinyl)-D-glucosamine => UDP-N-acetylmuramate. UDP-N-acetylmuramate + NAD+ <=> UDP-N-acetyl-3-(1-carboxyvinyl)-D-glucosamine + NADH + H+ (R03191, EC 1.3.1.98). Catalysed by UDP-N-acetylmuramate dehydrogenase: murB (SMA_1132). Alternatively: UDP-N-acetylmuramate + NADP+ <=> UDP-N-acetyl-3-(1-carboxyvinyl)-D-glucosamine + NADPH + H+ (R03192, EC 1.3.1.98). Catalysed by UDP-N-acetylmuramate dehydrogenase: murB.

[Reaction sequence 2]
1) D-Glucose 1-phosphate => dTDP-glucose. dTTP + D-Glucose 1-phosphate <=> Diphosphate + dTDP-glucose (R02328, EC 2.7.7.24). Catalysed by glucose-1-phosphate thymidylyltransferase: rmlA (SMA_0762).
2) dTDP-glucose => dTDP-4-oxo-6-deoxy-D-glucose. dTDP-glucose <=> dTDP-4-oxo-6-deoxy-D-glucose + H2O (R06513, EC 4.2.1.46). Catalysed by dTDP-glucose 4,6-dehydratase: rmlB (SMA_0764).
3) dTDP-4-oxo-6-deoxy-D-glucose <=> dTDP-4-dehydro-beta-L-rhamnose (R06514, EC 5.1.3.13). Catalysed by dTDP-4-dehydrorhamnose 3,5-epimerase: rfbC (SMA_0763).
4) dTDP-4-dehydro-beta-L-rhamnose => dTDP-L-rhamnose. dTDP-L-rhamnose + NADP+ <=> dTDP-4-dehydro-beta-L-rhamnose + NADPH + H+ (R02777, EC 1.1.1.133). Catalysed by dTDP-4-dehydrorhamnose reductase: SMA_0875, SMA_1318.

[Reaction sequence 3]
1) alpha-D-Glucose => alpha-D-Glucose 6-phosphate. ATP + alpha-D-Glucose <=> ADP + alpha-D-Glucose 6-phosphate (R01786, EC 2.7.1.2). Catalysed by glucokinase: glcK (SMA_0546), glcK (SMA_1164).
2) alpha-D-Glucose 6-phosphate => D-Glucose 1-phosphate. D-Glucose 1-phosphate <=> alpha-D-Glucose 6-phosphate (R00959, EC 5.4.2.2). Catalysed by phosphoglucomutase: pgcA (SMA_1040).
3) D-Glucose 1-phosphate => UDP-glucose. UTP + D-Glucose 1-phosphate <=> Diphosphate + UDP-glucose (R00289, EC 2.7.7.9). Catalysed by UTP--glucose-1-phosphate uridylyltransferase: cap4C (SMA_2054).

[Reaction sequence 4]
1) alpha-D-Galactose => alpha-D-Galactose 1-phosphate. ATP + alpha-D-Galactose <=> ADP + alpha-D-Galactose 1-phosphate (R01092, EC 2.7.1.6). Catalysed by galactokinase: galK (SMA_0223).
2) alpha-D-Galactose 1-phosphate => UDP-alpha-D-galactose. UDP-glucose + alpha-D-Galactose 1-phosphate <=> D-Glucose 1-phosphate + UDP-alpha-D-galactose (R00955, EC 2.7.7.12). Catalysed by UDPglucose--hexose-1-phosphate uridylyltransferase: galT (SMA_0224).

[Reaction sequence 5]
1) UDP-glucose <=> UDP-alpha-D-galactose (R00291, EC 5.1.3.2). Catalysed by UDP-glucose 4-epimerase: galE (SMA_0225).
2) UDP-alpha-D-galactose <=> UDP-alpha-D-galactofuranose (R00505, EC 5.4.99.9). Catalysed by UDP-galactopyranose mutase: glf (SMA_0861).

[Further reactions]
  D-Fructose 6-phosphate <=> D-Mannose 6-phosphate. D-Mannose 6-phosphate <=> D-Fructose 6-phosphate (R00772, EC 5.3.1.8). Catalysed by mannose-6-phosphate isomerase: pmi (SMA_0182).
  alpha-D-Glucose 6-phosphate <=> D-Fructose 6-phosphate (R13199, EC 5.3.1.9). Catalysed by glucose-6-phosphate isomerase: pgi (SMA_2064).
  UDP-L-arabinose <=> UDP-L-arabinofuranose (R09009, EC 5.4.99.9). Catalysed by UDP-galactopyranose mutase: glf.
  D-Fructose => D-Fructose 6-phosphate. ATP + D-Fructose <=> ADP + D-Fructose 6-phosphate (R00760, EC 2.7.1.4). Catalysed by fructokinase: scrK (SMA_1803).

This pathway is Biosynthesis of nucleotide sugars - Streptococcus macedonicus.
KEGG pathway smn01250
Class: Pathway map

[Modules complete in this genome]
  UDP-Glc biosynthesis, Glc => UDP-Glc (M00549)
  UDP-Gal biosynthesis, Gal => UDP-Gal (M00554)
  dTDP-L-Rha biosynthesis, Glc-1P => dTDP-L-Rha (M00793)
  UDP-GlcNAc biosynthesis, prokaryotes, Fru-6P => UDP-GlcNAc (M00909)
  UDP-MurNAc biosynthesis, Fru-6P => UDP-MurNAc (M00995)
  UDP-Galf biosynthesis, UDP-Glc => UDP-Galf (M01004)
